# Biosynthesis of cofactors - Chryseobacterium sp. JV274
KEGG pathway chrj01240
Organism: Chryseobacterium sp. JV274 (Prokaryotes > Bacteria > Bacteroidota > Chryseobacterium)
Projected from a reference pathway through KEGG orthologs, so not all of it need apply to this organism.
Class: Pathway map

[Heme biosynthesis, plants and bacteria, glutamate => heme (module M00121, complete in this genome)]
(1) L-Glutamate => L-Glutamyl-tRNA(Glu). tRNA(Glu) + L-Glutamate + ATP <=> L-Glutamyl-tRNA(Glu) + Diphosphate + AMP (R05578, EC 6.1.1.17, 6.1.1.24). Catalysed by glutamyl-tRNA synthetase: gltX (CHRYMOREF3P_2453).
(2) L-Glutamyl-tRNA(Glu) => (S)-4-Amino-5-oxopentanoate. L-Glutamyl-tRNA(Glu) + NADPH + H+ <=> (S)-4-Amino-5-oxopentanoate + tRNA(Glu) + NADP+ (R04109, EC 1.2.1.70). Catalysed by glutamyl-tRNA reductase: hemA (CHRYMOREF3P_3064).
(3) (S)-4-Amino-5-oxopentanoate => 5-Aminolevulinate. 5-Aminolevulinate <=> (S)-4-Amino-5-oxopentanoate (R02272, EC 5.4.3.8). Catalysed by glutamate-1-semialdehyde 2,1-aminomutase: hemL (CHRYMOREF3P_1732).
(4) 5-Aminolevulinate => Porphobilinogen. 2 5-Aminolevulinate <=> Porphobilinogen + 2 H2O (R00036, EC 4.2.1.24). Catalysed by porphobilinogen synthase: hemB (CHRYMOREF3P_1854).
(5) Porphobilinogen => Hydroxymethylbilane. 4 Porphobilinogen + H2O <=> Hydroxymethylbilane + 4 Ammonia (R00084, EC 2.5.1.61). Catalysed by hydroxymethylbilane synthase: CHRYMOREF3P_3063.
(6) Hydroxymethylbilane => Uroporphyrinogen III. Hydroxymethylbilane <=> Uroporphyrinogen III + H2O (R03165, EC 4.2.1.75). Catalysed by uroporphyrinogen-III synthase: CHRYMOREF3P_3062, CHRYMOREF3P_3139.
(7) Uroporphyrinogen III => Coproporphyrinogen III. Uroporphyrinogen III <=> Coproporphyrinogen III + 4 CO2 (R03197, EC 4.1.1.37). Catalysed by uroporphyrinogen decarboxylase: hemE (CHRYMOREF3P_3061).
(8) Coproporphyrinogen III => Protoporphyrinogen IX. Coproporphyrinogen III + 2 S-Adenosyl-L-methionine <=> Protoporphyrinogen IX + 2 CO2 + 2 L-Methionine + 2 5'-Deoxyadenosine (R06895, EC 1.3.98.3). Catalysed by oxygen-independent coproporphyrinogen III oxidase: hemN (CHRYMOREF3P_4608).
(9) Protoporphyrinogen IX => Protoporphyrin. Protoporphyrinogen IX + 3 Acceptor <=> Protoporphyrin + 3 Reduced acceptor (R12605, EC 1.3.99.-). Catalysed by protoporphyrinogen IX oxidase: CHRYMOREF3P_4457.
(10) Protoporphyrin => Heme. Protoporphyrin + Fe2+ <=> Heme + 2 H+ (R00310, EC 4.98.1.1). Catalysed by protoporphyrin/coproporphyrin ferrochelatase: hemH (CHRYMOREF3P_2085).

[Siroheme biosynthesis, glutamyl-tRNA => siroheme (module M00846, complete in this genome)]
(1) L-Glutamyl-tRNA(Glu) => (S)-4-Amino-5-oxopentanoate. Reaction R04109 (hemA), as in step 2 of module M00121.
(2) (S)-4-Amino-5-oxopentanoate => 5-Aminolevulinate. Reaction R02272 (hemL), as in step 3 of module M00121.
(3) 5-Aminolevulinate => Porphobilinogen. Reaction R00036 (hemB), as in step 4 of module M00121.
(4) Porphobilinogen => Hydroxymethylbilane. Reaction R00084 (CHRYMOREF3P_3063), as in step 5 of module M00121.
(5) Hydroxymethylbilane => Uroporphyrinogen III. Reaction R03165 (CHRYMOREF3P_3062, CHRYMOREF3P_3139), as in step 6 of module M00121.
(6) Uroporphyrinogen III => Precorrin 2. 2 S-Adenosyl-L-methionine + Uroporphyrinogen III <=> 2 S-Adenosyl-L-homocysteine + Precorrin 2 (R03194, EC 2.1.1.107). Catalysed by uroporphyrin-III C-methyltransferase / precorrin-2 dehydrogenase / sirohydrochlorin ferrochelatase: CHRYMOREF3P_0532.
(7) Precorrin 2 => Sirohydrochlorin. Precorrin 2 + NAD+ <=> Sirohydrochlorin + NADH + H+ (R03947, EC 1.3.1.76). Catalysed by uroporphyrin-III C-methyltransferase / precorrin-2 dehydrogenase / sirohydrochlorin ferrochelatase: CHRYMOREF3P_0532.
(8) Sirohydrochlorin => Siroheme. Siroheme + 2 H+ <=> Fe2+ + Sirohydrochlorin (R02864, EC 4.99.1.4). Catalysed by uroporphyrin-III C-methyltransferase / precorrin-2 dehydrogenase / sirohydrochlorin ferrochelatase: CHRYMOREF3P_0532.

[Tetrahydrofolate biosynthesis, GTP => THF (module M00126, complete in this genome)]
(1) GTP => Formamidopyrimidine nucleoside triphosphate. GTP + H2O <=> Formamidopyrimidine nucleoside triphosphate (R00428, EC 3.5.4.16). Catalysed by GTP cyclohydrolase IA: folE (CHRYMOREF3P_3435).
(2) Formamidopyrimidine nucleoside triphosphate => 2,5-Diaminopyrimidine nucleoside triphosphate. Formamidopyrimidine nucleoside triphosphate + H2O <=> 2,5-Diaminopyrimidine nucleoside triphosphate + Formate (R05046, EC 3.5.4.16). Catalysed by GTP cyclohydrolase IA: folE.
(3) 2,5-Diaminopyrimidine nucleoside triphosphate <=> 2,5-Diamino-6-(5'-triphosphoryl-3',4'-trihydroxy-2'-oxopentyl)-amino-4-oxopyrimidine (R05048, EC 3.5.4.16). Catalysed by GTP cyclohydrolase IA: folE.
(4) 2,5-Diamino-6-(5'-triphosphoryl-3',4'-trihydroxy-2'-oxopentyl)-amino-4-oxopyrimidine => 7,8-Dihydroneopterin 3'-triphosphate. 7,8-Dihydroneopterin 3'-triphosphate + H2O <=> 2,5-Diamino-6-(5'-triphosphoryl-3',4'-trihydroxy-2'-oxopentyl)-amino-4-oxopyrimidine (R04639, EC 3.5.4.16). Catalysed by GTP cyclohydrolase IA: folE.
(5) 7,8-Dihydroneopterin 3'-triphosphate => Dihydroneopterin phosphate. Reaction R04638. No gene is listed for this step.
(6) Dihydroneopterin phosphate => 7,8-Dihydroneopterin. Reaction R04621. No gene is listed for this step.
* Alternative to steps 5-6: 7,8-Dihydroneopterin 3'-triphosphate => 7,8-Dihydroneopterin. 7,8-Dihydroneopterin 3'-triphosphate + 3 H2O <=> 7,8-Dihydroneopterin + 3 Orthophosphate (R04620, EC 3.1.3.1). Catalysed by alkaline phosphatase: CHRYMOREF3P_0553, CHRYMOREF3P_2500; alkaline phosphatase D: CHRYMOREF3P_3664.
(7) 7,8-Dihydroneopterin => 6-(Hydroxymethyl)-7,8-dihydropterin. 7,8-Dihydroneopterin <=> Glycolaldehyde + 6-(Hydroxymethyl)-7,8-dihydropterin (R03504, EC 4.1.2.25). Catalysed by 7,8-dihydroneopterin aldolase/epimerase/oxygenase: CHRYMOREF3P_2113.
(8) 6-(Hydroxymethyl)-7,8-dihydropterin => 6-Hydroxymethyl-7,8-dihydropterin diphosphate. ATP + 6-(Hydroxymethyl)-7,8-dihydropterin <=> AMP + 6-Hydroxymethyl-7,8-dihydropterin diphosphate (R03503, EC 2.7.6.3). Catalysed by 2-amino-4-hydroxy-6-hydroxymethyldihydropteridine diphosphokinase: CHRYMOREF3P_2070.
(9) From the product of step 7: 6-(Hydroxymethyl)-7,8-dihydropterin => Dihydropteroate. 6-(Hydroxymethyl)-7,8-dihydropterin + 4-Aminobenzoate <=> Dihydropteroate + H2O (R03066, EC 2.5.1.15). Catalysed by dihydropteroate synthase: CHRYMOREF3P_4328.
(10) From the product of step 8: 6-Hydroxymethyl-7,8-dihydropterin diphosphate => Dihydropteroate. 6-Hydroxymethyl-7,8-dihydropterin diphosphate + 4-Aminobenzoate <=> Diphosphate + Dihydropteroate (R03067, EC 2.5.1.15). Catalysed by dihydropteroate synthase: CHRYMOREF3P_4328.
(11) Dihydropteroate => Dihydrofolate. ATP + Dihydropteroate + L-Glutamate <=> ADP + Orthophosphate + Dihydrofolate (R02237, EC 6.3.2.12, 6.3.2.17). Catalysed by dihydrofolate synthase / folylpolyglutamate synthase: CHRYMOREF3P_2921.
(12) Dihydrofolate <=> Tetrahydrofolate. Tetrahydrofolate + NAD+ <=> Dihydrofolate + NADH + H+ (R00936, EC 1.5.1.3). Catalysed by dihydrofolate reductase: dfrA (CHRYMOREF3P_3600). Alternatively: Tetrahydrofolate + NADP+ <=> Dihydrofolate + NADPH + H+ (R00939, EC 1.5.1.3). Catalysed by dihydrofolate reductase: dfrA.

[Pyrimidine ribonucleotide biosynthesis, UMP => UDP/UTP,CDP/CTP (module M00052, complete in this genome)]
(1) UMP <=> UDP. ATP + UMP <=> ADP + UDP (R00158, EC 2.7.4.22). Catalysed by uridylate kinase: pyrH (CHRYMOREF3P_0282).
(2) UDP <=> UTP. ATP + UDP <=> ADP + UTP (R00156, EC 2.7.4.6). Catalysed by nucleoside-diphosphate kinase: ndk (CHRYMOREF3P_4882).
(3) UTP => CTP. ATP + UTP + Ammonia <=> ADP + Orthophosphate + CTP (R00571, EC 6.3.4.2). Catalysed by CTP synthase: pyrG (CHRYMOREF3P_2200). Alternatively: ATP + UTP + L-Glutamine + H2O <=> ADP + Orthophosphate + CTP + L-Glutamate (R00573, EC 6.3.4.2). Catalysed by CTP synthase: pyrG.
(4) CTP <=> CDP. ATP + CDP <=> ADP + CTP (R00570, EC 2.7.4.6). Catalysed by nucleoside-diphosphate kinase: ndk.

[NAD biosynthesis, aspartate => quinolinate => NAD (module M00115, complete in this genome)]
(1) L-Aspartate => Iminoaspartate. L-Aspartate + Oxygen <=> Iminoaspartate + Hydrogen peroxide (R00481, EC 1.4.3.16). Catalysed by L-aspartate oxidase: nadB (CHRYMOREF3P_3192).
(2) Iminoaspartate => Quinolinate. Quinolinate + 2 H2O + Orthophosphate <=> Iminoaspartate + Glycerone phosphate (R04292, EC 2.5.1.72). Catalysed by quinolinate synthase: nadA (CHRYMOREF3P_2103).
(3) Quinolinate => Nicotinate D-ribonucleotide. Nicotinate D-ribonucleotide + Diphosphate + CO2 <=> Quinolinate + 5-Phospho-alpha-D-ribose 1-diphosphate (R03348, EC 2.4.2.19). Catalysed by nicotinate-nucleotide pyrophosphorylase (carboxylating): nadC (CHRYMOREF3P_3191).
(4) Nicotinate D-ribonucleotide => Deamino-NAD+. ATP + Nicotinate D-ribonucleotide <=> Diphosphate + Deamino-NAD+ (R03005, EC 2.7.7.18). Catalysed by nicotinate-nucleotide adenylyltransferase: nadD (CHRYMOREF3P_3404).
(5) Deamino-NAD+ => NAD+. ATP + Deamino-NAD+ + Ammonia <=> AMP + Diphosphate + NAD+ (R00189, EC 6.3.1.5). Catalysed by NAD+ synthase: CHRYMOREF3P_1759.

[Pantothenate biosynthesis, valine/L-aspartate => pantothenate (module M00119, complete in this genome)]
(1) L-Valine <=> 3-Methyl-2-oxobutanoic acid. L-Valine + 2-Oxoglutarate <=> 3-Methyl-2-oxobutanoic acid + L-Glutamate (R01214, EC 2.6.1.42). Catalysed by branched-chain amino acid aminotransferase: ilvE (CHRYMOREF3P_4329), ilvE (CHRYMOREF3P_4892).
(2) 3-Methyl-2-oxobutanoic acid => 2-Dehydropantoate. 5,10-Methylenetetrahydrofolate + 3-Methyl-2-oxobutanoic acid + H2O <=> Tetrahydrofolate + 2-Dehydropantoate (R01226, EC 2.1.2.11). Catalysed by 3-methyl-2-oxobutanoate hydroxymethyltransferase: panB (CHRYMOREF3P_2623), panB (CHRYMOREF3P_4759).
(3) 2-Dehydropantoate => (R)-Pantoate. (R)-Pantoate + NADP+ <=> 2-Dehydropantoate + NADPH + H+ (R02472, EC 1.1.1.169). Catalysed by 2-dehydropantoate 2-reductase: CHRYMOREF3P_0135, CHRYMOREF3P_4701.
(4) New starting compound: L-Aspartate => beta-Alanine. L-Aspartate <=> beta-Alanine + CO2 (R00489, EC 4.1.1.11). Catalysed by aspartate 1-decarboxylase: panD (CHRYMOREF3P_1976).
(5) (R)-Pantoate + beta-Alanine => Pantothenate. ATP + (R)-Pantoate + beta-Alanine <=> AMP + Diphosphate + Pantothenate (R02473, EC 6.3.2.1). Catalysed by pantoate--beta-alanine ligase: panC (CHRYMOREF3P_3768).

[Coenzyme A biosynthesis, pantothenate => CoA (module M00120, complete in this genome)]
(1) Pantothenate => D-4'-Phosphopantothenate. ATP + Pantothenate <=> ADP + D-4'-Phosphopantothenate (R03018, EC 2.7.1.33). Catalysed by type III pantothenate kinase: coaX (CHRYMOREF3P_3078).
(2) D-4'-Phosphopantothenate => (R)-4'-Phosphopantothenoyl-L-cysteine. CTP + D-4'-Phosphopantothenate + L-Cysteine <=> CMP + Diphosphate + (R)-4'-Phosphopantothenoyl-L-cysteine (R04231, EC 6.3.2.5). Catalysed by phosphopantothenoylcysteine decarboxylase / phosphopantothenate---cysteine ligase: coaBC (CHRYMOREF3P_2698).
(3) (R)-4'-Phosphopantothenoyl-L-cysteine => Pantetheine 4'-phosphate. (R)-4'-Phosphopantothenoyl-L-cysteine <=> Pantetheine 4'-phosphate + CO2 (R03269, EC 4.1.1.36). Catalysed by phosphopantothenoylcysteine decarboxylase / phosphopantothenate---cysteine ligase: coaBC.
(4) Pantetheine 4'-phosphate => Dephospho-CoA. ATP + Pantetheine 4'-phosphate <=> Diphosphate + Dephospho-CoA (R03035, EC 2.7.7.3). Catalysed by pantetheine-phosphate adenylyltransferase: coaD (CHRYMOREF3P_3603).
(5) Dephospho-CoA => CoA. ATP + Dephospho-CoA <=> ADP + CoA (R00130, EC 2.7.1.24). Catalysed by dephospho-CoA kinase: coaE (CHRYMOREF3P_2358).

[Biotin biosynthesis, pimeloyl-ACP/CoA => biotin (module M00123, complete in this genome)]
(1) Pimeloyl-[acyl-carrier protein] => 8-Amino-7-oxononanoate. Pimeloyl-[acyl-carrier protein] + L-Alanine <=> 8-Amino-7-oxononanoate + Acyl-carrier protein + CO2 (R10124, EC 2.3.1.47). Catalysed by 8-amino-7-oxononanoate synthase: CHRYMOREF3P_0472.
(2) New starting compound: Pimeloyl-CoA => 8-Amino-7-oxononanoate. Pimeloyl-CoA + L-Alanine <=> 8-Amino-7-oxononanoate + CoA + CO2 (R03210, EC 2.3.1.47). Catalysed by 8-amino-7-oxononanoate synthase: CHRYMOREF3P_0472.
(3) 8-Amino-7-oxononanoate => 7,8-Diaminononanoate. S-Adenosyl-L-methionine + 8-Amino-7-oxononanoate <=> S-Adenosyl-4-methylthio-2-oxobutanoate + 7,8-Diaminononanoate (R03231, EC 2.6.1.62). Catalysed by adenosylmethionine---8-amino-7-oxononanoate aminotransferase: bioA (CHRYMOREF3P_0476).
(4) 7,8-Diaminononanoate => Dethiobiotin. ATP + 7,8-Diaminononanoate + CO2 <=> ADP + Orthophosphate + Dethiobiotin (R03182, EC 6.3.3.3). Catalysed by dethiobiotin synthetase: bioD (CHRYMOREF3P_0473).
(5) Dethiobiotin => Biotin. Dethiobiotin + Sulfur donor + 2 S-Adenosyl-L-methionine + 2 e- + 2 H+ <=> Biotin + 2 L-Methionine + 2 5'-Deoxyadenosine (R01078, EC 2.8.1.6). Catalysed by biotin synthase: bioB (CHRYMOREF3P_0474).

[Adenine ribonucleotide biosynthesis, IMP => ADP,ATP (module M00049, complete in this genome)]
(1) IMP => N6-(1,2-Dicarboxyethyl)-AMP. GTP + IMP + L-Aspartate <=> GDP + Orthophosphate + N6-(1,2-Dicarboxyethyl)-AMP (R01135, EC 6.3.4.4). Catalysed by adenylosuccinate synthase: purA (CHRYMOREF3P_2383), purA (CHRYMOREF3P_2852), purA (CHRYMOREF3P_4018).
(2) N6-(1,2-Dicarboxyethyl)-AMP => AMP. N6-(1,2-Dicarboxyethyl)-AMP <=> Fumarate + AMP (R01083, EC 4.3.2.2). Catalysed by adenylosuccinate lyase: CHRYMOREF3P_1073.
(3) AMP => ADP. ATP + AMP <=> 2 ADP (R00127, EC 2.7.4.3). Catalysed by adenylate kinase: adk (CHRYMOREF3P_4012).
(4) ADP => ATP. ATP + NDP <=> ADP + Nucleoside triphosphate (R00331, EC 2.7.4.6). Catalysed by nucleoside-diphosphate kinase: ndk.

[Lipoic acid biosynthesis, plants and bacteria, octanoyl-ACP => dihydrolipoyl-E2/H (module M00881, complete in this genome)]
(1) Octanoyl-[acp] => [Lipoyl-carrier protein E2]-N6-octanoyl-L-lysine. Octanoyl-[acp] + Lipoyl-carrier protein E2 <=> [Lipoyl-carrier protein E2]-N6-octanoyl-L-lysine + Acyl-carrier protein (R12427, EC 2.3.1.181). Catalysed by lipoyl(octanoyl) transferase: lipB (CHRYMOREF3P_4485).
(2) [Lipoyl-carrier protein E2]-N6-octanoyl-L-lysine => Enzyme N6-(dihydrolipoyl)lysine. [Lipoyl-carrier protein E2]-N6-octanoyl-L-lysine + [Fe-S] cluster scaffold protein carrying a [4Fe-4S]2+ cluster + 2 S-Adenosyl-L-methionine + 2 Reduced [2Fe-2S] ferredoxin + 8 H+ <=> Enzyme N6-(dihydrolipoyl)lysine + [Fe-S] cluster scaffold protein + 2 Hydrogen sulfide + 4 Fe2+ + 2 L-Methionine + 2 5'-Deoxyadenosine + 2 Oxidized [2Fe-2S] ferredoxin (R12423, EC 2.8.1.8). Catalysed by lipoyl synthase: lipA (CHRYMOREF3P_4073).
(3) From the substrate of step 1: Octanoyl-[acp] => [Glycine cleavage system H]-N6-octanoyl-L-lysine. Octanoyl-[acp] + Glycine cleavage system H <=> [Glycine cleavage system H]-N6-octanoyl-L-lysine + Acyl-carrier protein (R12428, EC 2.3.1.181). Catalysed by lipoyl(octanoyl) transferase: lipB.
(4) [Glycine cleavage system H]-N6-octanoyl-L-lysine => Dihydrolipoylprotein. [Glycine cleavage system H]-N6-octanoyl-L-lysine + [Fe-S] cluster scaffold protein carrying a [4Fe-4S]2+ cluster + 2 S-Adenosyl-L-methionine + 2 Reduced [2Fe-2S] ferredoxin + 8 H+ <=> Dihydrolipoylprotein + [Fe-S] cluster scaffold protein + 2 Hydrogen sulfide + 4 Fe2+ + 2 L-Methionine + 2 5'-Deoxyadenosine + 2 Oxidized [2Fe-2S] ferredoxin (R12424, EC 2.8.1.8). Catalysed by lipoyl synthase: lipA.

[Riboflavin biosynthesis, plants and bacteria, GTP => riboflavin/FMN/FAD (module M00125, partly present)]
(1) GTP => 2,5-Diamino-6-(5-phospho-D-ribosylamino)pyrimidin-4(3H)-one. GTP + 4 H2O <=> Formate + 2,5-Diamino-6-(5-phospho-D-ribosylamino)pyrimidin-4(3H)-one + 2 Orthophosphate (R00425, EC 3.5.4.25). Catalysed by GTP cyclohydrolase II: ribA (CHRYMOREF3P_3461); 3,4-dihydroxy 2-butanone 4-phosphate synthase / GTP cyclohydrolase II: ribBA (CHRYMOREF3P_2076).
(2) 2,5-Diamino-6-(5-phospho-D-ribosylamino)pyrimidin-4(3H)-one => 5-Amino-6-(5'-phosphoribosylamino)uracil. 2,5-Diamino-6-(5-phospho-D-ribosylamino)pyrimidin-4(3H)-one + H2O <=> 5-Amino-6-(5'-phosphoribosylamino)uracil + Ammonia (R03459, EC 3.5.4.26). Catalysed by diaminohydroxyphosphoribosylaminopyrimidine deaminase / 5-amino-6-(5-phosphoribosylamino)uracil reductase: CHRYMOREF3P_3656.
(3) 5-Amino-6-(5'-phosphoribosylamino)uracil => 5-Amino-6-(5'-phospho-D-ribitylamino)uracil. 5-Amino-6-(5'-phospho-D-ribitylamino)uracil + NADP+ <=> 5-Amino-6-(5'-phosphoribosylamino)uracil + NADPH + H+ (R03458, EC 1.1.1.193). Catalysed by diaminohydroxyphosphoribosylaminopyrimidine deaminase / 5-amino-6-(5-phosphoribosylamino)uracil reductase: CHRYMOREF3P_3656.
(4) 5-Amino-6-(5'-phospho-D-ribitylamino)uracil => 5-Amino-6-(1-D-ribitylamino)uracil. Reaction R07280. No gene is listed for this step.
(5) New starting compound: D-Ribulose 5-phosphate => L-3,4-Dihydroxybutan-2-one 4-phosphate. D-Ribulose 5-phosphate <=> L-3,4-Dihydroxybutan-2-one 4-phosphate + Formate (R07281, EC 4.1.99.12). Catalysed by 3,4-dihydroxy 2-butanone 4-phosphate synthase: ribB (CHRYMOREF3P_2260); 3,4-dihydroxy 2-butanone 4-phosphate synthase / GTP cyclohydrolase II: ribBA.
(6) 5-Amino-6-(1-D-ribitylamino)uracil + L-3,4-Dihydroxybutan-2-one 4-phosphate => 6,7-Dimethyl-8-(D-ribityl)lumazine. 5-Amino-6-(1-D-ribitylamino)uracil + L-3,4-Dihydroxybutan-2-one 4-phosphate <=> 6,7-Dimethyl-8-(D-ribityl)lumazine + 2 H2O + Orthophosphate (R04457, EC 2.5.1.78). Catalysed by 6,7-dimethyl-8-ribityllumazine synthase: ribH (CHRYMOREF3P_3036).
(7) 6,7-Dimethyl-8-(D-ribityl)lumazine => Riboflavin. 2 6,7-Dimethyl-8-(D-ribityl)lumazine <=> Riboflavin + 5-Amino-6-(1-D-ribitylamino)uracil (R00066, EC 2.5.1.9). Catalysed by riboflavin synthase: ribE (CHRYMOREF3P_2434).
(8) Riboflavin => FMN. ATP + Riboflavin <=> ADP + FMN (R00549, EC 2.7.1.26). Catalysed by riboflavin kinase / FMN adenylyltransferase: CHRYMOREF3P_0652.
(9) FMN => FAD. ATP + FMN <=> Diphosphate + FAD (R00161, EC 2.7.7.2). Catalysed by riboflavin kinase / FMN adenylyltransferase: CHRYMOREF3P_0652.

[Pimeloyl-ACP biosynthesis, BioC-BioH pathway, malonyl-ACP => pimeloyl-ACP (module M00572, partly present)]
(1) Malonyl-[acyl-carrier protein] => Malonyl-[acp] methyl ester. Reaction R09543. No gene is listed for this step.
(2) Malonyl-[acp] methyl ester => 3-Ketoglutaryl-[acp] methyl ester. Malonyl-[acp] methyl ester + Malonyl-[acyl-carrier protein] <=> 3-Ketoglutaryl-[acp] methyl ester + CO2 + Acyl-carrier protein (R10115, EC 2.3.1.179, 2.3.1.41). Catalysed by 3-oxoacyl-[acyl-carrier-protein] synthase I: fabB (CHRYMOREF3P_2565); 3-oxoacyl-[acyl-carrier-protein] synthase II: fabF (CHRYMOREF3P_2348), CHRYMOREF3P_2551, fabF (CHRYMOREF3P_3114).
(3) 3-Ketoglutaryl-[acp] methyl ester => 3-Hydroxyglutaryl-[acp] methyl ester. 3-Ketoglutaryl-[acp] methyl ester + NADPH + H+ <=> 3-Hydroxyglutaryl-[acp] methyl ester + NADP+ (R10116, EC 1.1.1.100). Catalysed by 3-oxoacyl-[acyl-carrier protein] reductase: CHRYMOREF3P_0909, CHRYMOREF3P_0911, fabG (CHRYMOREF3P_2566), fabG (CHRYMOREF3P_2887), CHRYMOREF3P_4775.
(4) 3-Hydroxyglutaryl-[acp] methyl ester => Enoylglutaryl-[acp] methyl ester. 3-Hydroxyglutaryl-[acp] methyl ester <=> Enoylglutaryl-[acp] methyl ester + H2O (R10117, EC 4.2.1.59). Catalysed by 3-hydroxyacyl-[acyl-carrier-protein] dehydratase: CHRYMOREF3P_2556.
(5) Enoylglutaryl-[acp] methyl ester => Glutaryl-[acp] methyl ester. Enoylglutaryl-[acp] methyl ester + NADPH + H+ <=> Glutaryl-[acp] methyl ester + NADP+ (R10118, EC 1.3.1.10). Catalysed by enoyl-[acyl-carrier protein] reductase I: CHRYMOREF3P_0002.
(6) Glutaryl-[acp] methyl ester => 3-Ketopimeloyl-[acp] methyl ester. Glutaryl-[acp] methyl ester + Malonyl-[acyl-carrier protein] <=> 3-Ketopimeloyl-[acp] methyl ester + CO2 + Acyl-carrier protein (R10119, EC 2.3.1.179, 2.3.1.41). Catalysed by 3-oxoacyl-[acyl-carrier-protein] synthase I: fabB; 3-oxoacyl-[acyl-carrier-protein] synthase II: fabF, CHRYMOREF3P_2551.
(7) 3-Ketopimeloyl-[acp] methyl ester => 3-Hydroxypimeloyl-[acp] methyl ester. 3-Ketopimeloyl-[acp] methyl ester + NADPH + H+ <=> 3-Hydroxypimeloyl-[acp] methyl ester + NADP+ (R10120, EC 1.1.1.100). Catalysed by 3-oxoacyl-[acyl-carrier protein] reductase: CHRYMOREF3P_0909, CHRYMOREF3P_0911, fabG, CHRYMOREF3P_4775.
(8) 3-Hydroxypimeloyl-[acp] methyl ester => Enoylpimeloyl-[acp] methyl ester. 3-Hydroxypimeloyl-[acp] methyl ester <=> Enoylpimeloyl-[acp] methyl ester + H2O (R10121, EC 4.2.1.59). Catalysed by 3-hydroxyacyl-[acyl-carrier-protein] dehydratase: CHRYMOREF3P_2556.
(9) Enoylpimeloyl-[acp] methyl ester => Pimeloyl-[acyl-carrier protein] methyl ester. Enoylpimeloyl-[acp] methyl ester + NADPH + H+ <=> Pimeloyl-[acyl-carrier protein] methyl ester + NADP+ (R10122, EC 1.3.1.10). Catalysed by enoyl-[acyl-carrier protein] reductase I: CHRYMOREF3P_0002.
(10) Pimeloyl-[acyl-carrier protein] methyl ester => Pimeloyl-[acyl-carrier protein]. Reaction R09725. No gene is listed for this step.

[Menaquinone biosynthesis, chorismate (+ polyprenyl-PP) => menaquinol (module M00116, partly present)]
(1) Chorismate <=> Isochorismate. Reaction R01717. No gene is listed for this step.
(2) Isochorismate => 2-Succinyl-5-enolpyruvyl-6-hydroxy-3-cyclohexene-1-carboxylate. Isochorismate + 2-Oxoglutarate <=> 2-Succinyl-5-enolpyruvyl-6-hydroxy-3-cyclohexene-1-carboxylate + CO2 (R08165, EC 2.2.1.9). Catalysed by 2-succinyl-5-enolpyruvyl-6-hydroxy-3-cyclohexene-1-carboxylate synthase: menD (CHRYMOREF3P_2753).
(3) 2-Succinyl-5-enolpyruvyl-6-hydroxy-3-cyclohexene-1-carboxylate => (1R,6R)-6-Hydroxy-2-succinylcyclohexa-2,4-diene-1-carboxylate. Reaction R08166. No gene is listed for this step.
(4) (1R,6R)-6-Hydroxy-2-succinylcyclohexa-2,4-diene-1-carboxylate => 2-Succinylbenzoate. 2-Succinylbenzoate + H2O <=> (1R,6R)-6-Hydroxy-2-succinylcyclohexa-2,4-diene-1-carboxylate (R04031, EC 4.2.1.113). Catalysed by o-succinylbenzoate synthase: CHRYMOREF3P_1675.
(5) 2-Succinylbenzoate => 2-Succinylbenzoyl-CoA. ATP + 2-Succinylbenzoate + CoA <=> AMP + Diphosphate + 2-Succinylbenzoyl-CoA (R04030, EC 6.2.1.26). Catalysed by o-succinylbenzoate---CoA ligase: CHRYMOREF3P_2178.
(6) 2-Succinylbenzoyl-CoA => 1,4-Dihydroxy-2-naphthoyl-CoA. 2-Succinylbenzoyl-CoA <=> 1,4-Dihydroxy-2-naphthoyl-CoA + H2O (R07263, EC 4.1.3.36). Catalysed by naphthoate synthase: menB (CHRYMOREF3P_0675).
(7) 1,4-Dihydroxy-2-naphthoyl-CoA => 1,4-Dihydroxy-2-naphthoate. 1,4-Dihydroxy-2-naphthoyl-CoA + H2O <=> 1,4-Dihydroxy-2-naphthoate + CoA (R07262, EC 3.1.2.28). Catalysed by 1,4-dihydroxy-2-naphthoyl-CoA hydrolase: CHRYMOREF3P_1647.
(8) 1,4-Dihydroxy-2-naphthoate + all-trans-Polyprenyl diphosphate => Demethylmenaquinol. all-trans-Polyprenyl diphosphate + 1,4-Dihydroxy-2-naphthoate <=> Demethylmenaquinol + Diphosphate + CO2 (R10757, EC 2.5.1.74). Catalysed by 1,4-dihydroxy-2-naphthoate polyprenyltransferase: menA (CHRYMOREF3P_0674).
(9) Demethylmenaquinol => Menaquinol. Demethylmenaquinol + S-Adenosyl-L-methionine <=> Menaquinol + S-Adenosyl-L-homocysteine (R09736, EC 2.1.1.163). Catalysed by demethylmenaquinone methyltransferase / 2-methoxy-6-polyprenyl-1,4-benzoquinol methylase: menG (CHRYMOREF3P_4517).

[Thiamine biosynthesis, prokaryotes, AIR (+ DXP/tyrosine) => TMP/TPP (module M00127, partly present)]
(1) Sulfur-carrier protein => Adenylyl-[sulfur-carrier protein]. Reaction R07459. No gene is listed for this step.
(2) Adenylyl-[sulfur-carrier protein] => Thiocarboxy-[sulfur-carrier protein]. Reaction R07461. No gene is listed for this step.
(3) New starting compound: L-Tyrosine => Iminoglycine. L-Tyrosine + S-Adenosyl-L-methionine + Reduced acceptor <=> Iminoglycine + 4-Cresol + 5'-Deoxyadenosine + L-Methionine + Acceptor (R10246, EC 4.1.99.19). Catalysed by 2-iminoacetate synthase: thiH (CHRYMOREF3P_2614).
(4) 1-Deoxy-D-xylulose 5-phosphate + Iminoglycine + Thiocarboxy-[sulfur-carrier protein] => 2-[(2R,5Z)-2-Carboxy-4-methylthiazol-5(2H)-ylidene]ethyl phosphate. 1-Deoxy-D-xylulose 5-phosphate + Iminoglycine + Thiocarboxy-[sulfur-carrier protein] <=> 2-[(2R,5Z)-2-Carboxy-4-methylthiazol-5(2H)-ylidene]ethyl phosphate + Sulfur-carrier protein + 2 H2O (R10247, EC 2.8.1.10). Catalysed by thiazole synthase: thiG (CHRYMOREF3P_2615).
(5) 2-[(2R,5Z)-2-Carboxy-4-methylthiazol-5(2H)-ylidene]ethyl phosphate => 2-(2-Carboxy-4-methylthiazol-5-yl)ethyl phosphate. Reaction R09977. No gene is listed for this step.
(6) New starting compound: Aminoimidazole ribotide => 4-Amino-2-methyl-5-(phosphooxymethyl)pyrimidine. Aminoimidazole ribotide + S-Adenosyl-L-methionine <=> 4-Amino-2-methyl-5-(phosphooxymethyl)pyrimidine + 5'-Deoxyadenosine + L-Methionine + Formate + CO (R03472, EC 4.1.99.17). Catalysed by phosphomethylpyrimidine synthase: thiC (CHRYMOREF3P_2619).
(7) 4-Amino-2-methyl-5-(phosphooxymethyl)pyrimidine => 4-Amino-5-hydroxymethyl-2-methylpyrimidine diphosphate. ATP + 4-Amino-2-methyl-5-(phosphooxymethyl)pyrimidine <=> ADP + 4-Amino-5-hydroxymethyl-2-methylpyrimidine diphosphate (R04509, EC 2.7.4.7). Catalysed by hydroxymethylpyrimidine/phosphomethylpyrimidine kinase: CHRYMOREF3P_2617.
(8) 4-Amino-5-hydroxymethyl-2-methylpyrimidine diphosphate + 2-(2-Carboxy-4-methylthiazol-5-yl)ethyl phosphate => Thiamin monophosphate. 4-Amino-5-hydroxymethyl-2-methylpyrimidine diphosphate + 2-(2-Carboxy-4-methylthiazol-5-yl)ethyl phosphate <=> Thiamin monophosphate + Diphosphate + CO2 (R10712, EC 2.5.1.3). Catalysed by thiamine-phosphate pyrophosphorylase: thiE (CHRYMOREF3P_2616), CHRYMOREF3P_2618.
(9) Thiamin monophosphate => Thiamin diphosphate. ATP + Thiamin monophosphate <=> ADP + Thiamin diphosphate (R00617, EC 2.7.4.16). Catalysed by thiamine-monophosphate kinase: thiL (CHRYMOREF3P_2963).

[C1-unit interconversion, prokaryotes (module M00140, partly present)]
(1) Tetrahydrofolate => 5,10-Methylenetetrahydrofolate. 5,10-Methylenetetrahydrofolate + Glycine + H2O <=> Tetrahydrofolate + L-Serine (R00945, EC 2.1.2.1). Catalysed by glycine hydroxymethyltransferase: glyA (CHRYMOREF3P_1899).
(2) 5,10-Methylenetetrahydrofolate <=> 5,10-Methenyltetrahydrofolate. 5,10-Methylenetetrahydrofolate + NADP+ <=> 5,10-Methenyltetrahydrofolate + NADPH (R01220, EC 1.5.1.5). Catalysed by methylenetetrahydrofolate dehydrogenase (NADP+) / methenyltetrahydrofolate cyclohydrolase: folD (CHRYMOREF3P_2654).
(3) 5,10-Methenyltetrahydrofolate <=> 10-Formyltetrahydrofolate. 5,10-Methenyltetrahydrofolate + H2O <=> 10-Formyltetrahydrofolate + H+ (R01655, EC 3.5.4.9). Catalysed by methylenetetrahydrofolate dehydrogenase (NADP+) / methenyltetrahydrofolate cyclohydrolase: folD.
(4) 10-Formyltetrahydrofolate => Tetrahydrofolate. Reaction R00943. No gene is listed for this step.

[Further reactions]
* 2-Methoxy-6-all-trans-polyprenyl-1,4-benzoquinol => 5-Methoxy-2-methyl-3-(all-trans-polyprenyl)benzene-1,4-diol. S-Adenosyl-L-methionine + 2-Methoxy-6-all-trans-polyprenyl-1,4-benzoquinol <=> S-Adenosyl-L-homocysteine + 5-Methoxy-2-methyl-3-(all-trans-polyprenyl)benzene-1,4-diol (R09737, EC 2.1.1.201). Catalysed by demethylmenaquinone methyltransferase / 2-methoxy-6-polyprenyl-1,4-benzoquinol methylase: menG.
* Cob(II)yrinate a,c diamide => Adenosyl cobyrinate a,c diamide. 2 ATP + 2 Cob(II)yrinate a,c diamide + [Reduced NADPH---hemoprotein reductase] <=> 2 Triphosphate + 2 Adenosyl cobyrinate a,c diamide + [Oxidized NADPH---hemoprotein reductase] (R12184, EC 2.5.1.17). Catalysed by cob(I)alamin adenosyltransferase: yvqK (CHRYMOREF3P_1843).
* Dimethylbenzimidazole => N1-(5-Phospho-alpha-D-ribosyl)-5,6-dimethylbenzimidazole. Nicotinate D-ribonucleotide + Dimethylbenzimidazole <=> Nicotinate + N1-(5-Phospho-alpha-D-ribosyl)-5,6-dimethylbenzimidazole + H+ (R04148, EC 2.4.2.21). Catalysed by nicotinate-nucleotide--dimethylbenzimidazole phosphoribosyltransferase: cobT (CHRYMOREF3P_4278).
* N1-(5-Phospho-alpha-D-ribosyl)-5,6-dimethylbenzimidazole => alpha-Ribazole. N1-(5-Phospho-alpha-D-ribosyl)-5,6-dimethylbenzimidazole + H2O <=> alpha-Ribazole + Orthophosphate (R04594, EC 3.1.3.73). Catalysed by alpha-ribazole phosphatase: CHRYMOREF3P_4281.
* Adenosine-GDP-cobinamide + alpha-Ribazole => Cobamide coenzyme. Cobamide coenzyme + GMP <=> Adenosine-GDP-cobinamide + alpha-Ribazole (R05223, EC 2.7.8.26). Catalysed by adenosylcobinamide-GDP ribazoletransferase: cobS (CHRYMOREF3P_4280).
* Coproporphyrin III => Fe-coproporphyrin III. Fe-coproporphyrin III + 2 H+ <=> Coproporphyrin III + Fe2+ (R11329, EC 4.99.1.9). Catalysed by protoporphyrin/coproporphyrin ferrochelatase: hemH.
* UDP-glucose => UDP-glucuronate. UDP-glucose + H2O + 2 NAD+ <=> UDP-glucuronate + 2 NADH + 2 H+ (R00286, EC 1.1.1.22). Catalysed by UDPglucose 6-dehydrogenase: tuaD (CHRYMOREF3P_3250).
* L-Gulonate => L-Gulono-1,4-lactone. L-Gulono-1,4-lactone + H2O <=> L-Gulonate (R02933, EC 3.1.1.17). Catalysed by gluconolactonase: CHRYMOREF3P_4418.
* 2-Oxo-3-hydroxy-4-phosphobutanoate <=> O-Phospho-4-hydroxy-L-threonine. O-Phospho-4-hydroxy-L-threonine + 2-Oxoglutarate <=> 2-Oxo-3-hydroxy-4-phosphobutanoate + L-Glutamate (R05085, EC 2.6.1.52). Catalysed by phosphoserine aminotransferase: serC (CHRYMOREF3P_4905).
* 3-Amino-2-oxopropyl phosphate => Pyridoxine phosphate. 3-Amino-2-oxopropyl phosphate + 1-Deoxy-D-xylulose 5-phosphate <=> Pyridoxine phosphate + Orthophosphate + 2 H2O (R05838, EC 2.6.99.2). Catalysed by pyridoxine 5-phosphate synthase: pdxJ (CHRYMOREF3P_1627).
* Pyridoxine phosphate => Pyridoxal phosphate. Pyridoxine phosphate + Oxygen <=> Hydrogen peroxide + Pyridoxal phosphate (R00278, EC 1.4.3.5). Catalysed by pyridoxamine 5'-phosphate oxidase: pdxH (CHRYMOREF3P_1978).
* Thiamin monophosphate => Thiamine. Thiamin monophosphate + H2O <=> Thiamine + Orthophosphate (R02135, EC 3.1.3.1). Catalysed by alkaline phosphatase: CHRYMOREF3P_0553, CHRYMOREF3P_2500.
* Thiamine => Thiamin diphosphate. ATP + Thiamine <=> AMP + Thiamin diphosphate (R00619, EC 2.7.6.2). Catalysed by thiamine pyrophosphokinase: CHRYMOREF3P_1842.
* L-Glutamine => Carbamoyl phosphate. 2 ATP + L-Glutamine + HCO3- + H2O <=> 2 ADP + Orthophosphate + L-Glutamate + Carbamoyl phosphate (R00575, EC 6.3.5.5). Catalysed by carbamoyl-phosphate synthase large subunit: carB (CHRYMOREF3P_4644); carbamoyl-phosphate synthase small subunit: carA (CHRYMOREF3P_4643).
* Carbamoyl phosphate => N-Carbamoyl-L-aspartate. Carbamoyl phosphate + L-Aspartate <=> Orthophosphate + N-Carbamoyl-L-aspartate (R01397, EC 2.1.3.2). Catalysed by aspartate carbamoyltransferase catalytic subunit: pyrB (CHRYMOREF3P_4642).
* N-Carbamoyl-L-aspartate => (S)-Dihydroorotate. (S)-Dihydroorotate + H2O <=> N-Carbamoyl-L-aspartate (R01993, EC 3.5.2.3). Catalysed by dihydroorotase: CHRYMOREF3P_3469.
* (S)-Dihydroorotate => Orotate. (S)-Dihydroorotate + Quinone <=> Orotate + Hydroquinone (R01868, EC 1.3.5.2). Catalysed by dihydroorotate dehydrogenase: pyrD (CHRYMOREF3P_3107).
* Orotate + 5-Phospho-alpha-D-ribose 1-diphosphate => Orotidine 5'-phosphate. Orotidine 5'-phosphate + Diphosphate <=> Orotate + 5-Phospho-alpha-D-ribose 1-diphosphate (R01870, EC 2.4.2.10). Catalysed by uridine monophosphate synthetase: pyrE (CHRYMOREF3P_2125).
* Orotidine 5'-phosphate => UMP. Orotidine 5'-phosphate <=> UMP + CO2 (R00965, EC 4.1.1.23). Catalysed by uridine monophosphate synthetase: pyrE.
* 3-Aminopropanal => beta-Alanine. 3-Aminopropanal + NAD+ + H2O <=> beta-Alanine + NADH + H+ (R00904, EC 1.2.1.3). Catalysed by aldehyde dehydrogenase (NAD+): aldH (CHRYMOREF3P_0745), mdlD (CHRYMOREF3P_1489), ald (CHRYMOREF3P_4856).
* 8-Amino-7-(carboxyamino)nonanoate => Dethiobiotin. 8-Amino-7-(carboxyamino)nonanoate + ATP <=> Dethiobiotin + ADP + Orthophosphate (R12934, EC 6.3.3.3). Catalysed by dethiobiotin synthetase: bioD.
* Chorismate => 4-Amino-4-deoxychorismate. Chorismate + L-Glutamine <=> 4-Amino-4-deoxychorismate + L-Glutamate (R01716, EC 2.6.1.85). Catalysed by para-aminobenzoate synthetase component I: CHRYMOREF3P_2751.
* 4-Amino-4-deoxychorismate => 4-Aminobenzoate. 4-Amino-4-deoxychorismate <=> 4-Aminobenzoate + Pyruvate (R05553, EC 4.1.3.38). Catalysed by 4-amino-4-deoxychorismate lyase: CHRYMOREF3P_2752.
* Phylloquinone => Phylloquinol. Phylloquinone + NADH + H+ <=> Phylloquinol + NAD+ (R03816, EC 1.6.5.2). Catalysed by NAD(P)H dehydrogenase (quinone): CHRYMOREF3P_1445, CHRYMOREF3P_1962; NAD(P)H dehydrogenase (quinone): CHRYMOREF3P_0421.
* GTP => 7,8-Dihydroneopterin 3'-triphosphate. GTP + H2O <=> 7,8-Dihydroneopterin 3'-triphosphate + Formate (R00424, EC 3.5.4.16). Catalysed by GTP cyclohydrolase IA: folE.
* 7,8-Dihydroneopterin 3'-triphosphate => 6-Pyruvoyltetrahydropterin. 7,8-Dihydroneopterin 3'-triphosphate <=> 6-Pyruvoyltetrahydropterin + Triphosphate (R04286, EC 4.2.3.12). Catalysed by 6-pyruvoyltetrahydropterin/6-carboxytetrahydropterin synthase: CHRYMOREF3P_2021.
* 4-Methyl-5-(2-phosphooxyethyl)thiazole + 4-Amino-5-hydroxymethyl-2-methylpyrimidine diphosphate => Thiamin monophosphate. 4-Amino-5-hydroxymethyl-2-methylpyrimidine diphosphate + 4-Methyl-5-(2-phosphooxyethyl)thiazole <=> Diphosphate + Thiamin monophosphate (R03223, EC 2.5.1.3). Catalysed by thiamine-phosphate pyrophosphorylase: thiE, CHRYMOREF3P_2618.
* Menaquinone => Menaquinol. Menaquinone + H+ + NADH <=> Menaquinol + NAD+ (R02964, EC 1.6.5.2). Catalysed by NAD(P)H dehydrogenase (quinone): CHRYMOREF3P_1445, CHRYMOREF3P_1962; NAD(P)H dehydrogenase (quinone): CHRYMOREF3P_0421.
* NAD+ => NADP+. ATP + NAD+ <=> ADP + NADP+ (R00104, EC 2.7.1.23). Catalysed by NAD+ kinase: nadK (CHRYMOREF3P_2940).
* Dihydrofolate <=> Folate. Dihydrofolate + NAD+ <=> Folate + NADH + H+ (R02235, EC 1.5.1.3). Catalysed by dihydrofolate reductase: dfrA.
* Folate => Tetrahydrofolate. Tetrahydrofolate + 2 NAD+ <=> Folate + 2 NADH + 2 H+ (R00937, EC 1.5.1.3). Catalysed by dihydrofolate reductase: dfrA.
* Tetrahydrofolate <=> THF-L-glutamate. ATP + Tetrahydrofolate + L-Glutamate <=> ADP + Orthophosphate + THF-L-glutamate (R00942, EC 6.3.2.17). Catalysed by dihydrofolate synthase / folylpolyglutamate synthase: CHRYMOREF3P_2921.
* Folate => Tetrahydrofolate. Tetrahydrofolate + 2 NADP+ <=> Folate + 2 NADPH + 2 H+ (R00940, EC 1.5.1.3). Catalysed by dihydrofolate reductase: dfrA.
* Dihydrofolate <=> Folate. Dihydrofolate + NADP+ <=> Folate + NADPH + H+ (R02236, EC 1.5.1.3). Catalysed by dihydrofolate reductase: dfrA.
* UDP-glucuronate <=> UDP-D-galacturonate (R01385, EC 5.1.3.6). Catalysed by UDP-glucuronate 4-epimerase: CHRYMOREF3P_2766.
* 4-Amino-5-hydroxymethyl-2-methylpyrimidine => 4-Amino-2-methyl-5-(phosphooxymethyl)pyrimidine. ATP + 4-Amino-5-hydroxymethyl-2-methylpyrimidine <=> ADP + 4-Amino-2-methyl-5-(phosphooxymethyl)pyrimidine (R03471, EC 2.7.1.49). Catalysed by hydroxymethylpyrimidine/phosphomethylpyrimidine kinase: CHRYMOREF3P_2617.
* Enzyme N6-(dihydrolipoyl)lysine <=> Enzyme N6-(lipoyl)lysine. Enzyme N6-(dihydrolipoyl)lysine + NAD+ <=> Enzyme N6-(lipoyl)lysine + NADH + H+ (R07618, EC 1.8.1.4). Catalysed by dihydrolipoyl dehydrogenase: CHRYMOREF3P_0806, lpdA (CHRYMOREF3P_1307).
* L-Methionine => S-Adenosyl-L-methionine. Orthophosphate + Diphosphate + S-Adenosyl-L-methionine <=> ATP + L-Methionine + H2O (R00177, EC 2.5.1.6). Catalysed by S-adenosylmethionine synthetase: metK (CHRYMOREF3P_2588).
* Nicotinamide => Nicotinate. Nicotinamide + H2O <=> Nicotinate + Ammonia (R01268, EC 3.5.1.19). Catalysed by nicotinamidase/pyrazinamidase: pncA (CHRYMOREF3P_0404).
* Nicotinate => Nicotinate D-ribonucleotide. Nicotinate D-ribonucleotide + Diphosphate + ADP + Orthophosphate <=> Nicotinate + 5-Phospho-alpha-D-ribose 1-diphosphate + ATP + H2O + H+ (R01724, EC 6.3.4.21). Catalysed by nicotinate phosphoribosyltransferase: pncB (CHRYMOREF3P_3325).
* Cob(I)alamin => Cobamide coenzyme. ATP + Cob(I)alamin <=> Triphosphate + Cobamide coenzyme (R01492, EC 2.5.1.17). Catalysed by cob(I)alamin adenosyltransferase: yvqK.
* 3-(4-Hydroxyphenyl)pyruvate => Homogentisate. 3-(4-Hydroxyphenyl)pyruvate + Oxygen <=> Homogentisate + CO2 (R02521, EC 1.13.11.27). Catalysed by 4-hydroxyphenylpyruvate dioxygenase: hpd (CHRYMOREF3P_3867).
* L-Cysteine => [Enzyme]-S-sulfanylcysteine. [Enzyme]-cysteine + L-Cysteine <=> [Enzyme]-S-sulfanylcysteine + L-Alanine (R07460, EC 2.8.1.7). Catalysed by cysteine desulfurase: iscS (CHRYMOREF3P_4035).
* 7,8-Dihydrobiopterin => Tetrahydrobiopterin. Tetrahydrobiopterin + NADP+ <=> 7,8-Dihydrobiopterin + NADPH + H+ (R11765, EC 1.5.1.3). Catalysed by dihydrofolate reductase: dfrA.
* THF-polyglutamate <=> THF-polyglutamate. ATP + THF-polyglutamate(n) + L-Glutamate <=> ADP + Orthophosphate + THF-polyglutamate(n+1) (R04241, EC 6.3.2.17). Catalysed by dihydrofolate synthase / folylpolyglutamate synthase: CHRYMOREF3P_2921.

[Modules complete in this genome]
* Tetrahydrofolate biosynthesis, GTP => THF (M00126)
* Adenine ribonucleotide biosynthesis, IMP => ADP,ATP (M00049)
* Pyrimidine ribonucleotide biosynthesis, UMP => UDP/UTP,CDP/CTP (M00052)
* NAD biosynthesis, aspartate => quinolinate => NAD (M00115)
* Pantothenate biosynthesis, valine/L-aspartate => pantothenate (M00119)
* Coenzyme A biosynthesis, pantothenate => CoA (M00120)
* Heme biosynthesis, plants and bacteria, glutamate => heme (M00121)
* Biotin biosynthesis, pimeloyl-ACP/CoA => biotin (M00123)
* Siroheme biosynthesis, glutamyl-tRNA => siroheme (M00846)
* Lipoic acid biosynthesis, plants and bacteria, octanoyl-ACP => dihydrolipoyl-E2/H (M00881)
